Path2Models BMID000000140640: Polyketide sugar unit biosynthesis
Organism: Isosphaera pallida (strain ATCC 43644 / DSM 9630 / IS1B)
4 reactions and 10 genes.
The model assigns no subsystems; reactions are grouped by the KEGG pathway of their KEGG reaction, so a group may be only a fragment of its pathway. Arrows are two-way because the pipeline did not curate directions.

1. dTDP-6-deoxy-L-talose:NADP+ 4-oxidoreductase, EC 1.1.1.133, 1.1.1.134
   H(+) + dTDP-4-dehydro-6-deoxy-L-mannose(2-) + NADPH <-> NADP(+) + dTDP-6-deoxy-beta-L-mannose  (intracellular)
   Genes: Isop_2639 or Isop_3015 or MetaCyc_GI5T_3061_MONOMER
   KEGG R02776, R02777

2. dTDP-4-dehydro-6-deoxy-D-glucose 3,5-epimerase, EC 5.1.3.13
   dTDP-4-dehydro-6-deoxy-L-mannose(2-) <-> dTDP-4-dehydro-6-deoxy-alpha-D-glucose  (intracellular)
   Genes: Isop_1452 or MetaCyc_GI5T_1469_MONOMER
   KEGG R06514

3. dTDPglucose 4,6-hydro-lyase, EC 4.2.1.46
   H2O + dTDP-4-dehydro-6-deoxy-alpha-D-glucose <-> dTDP-alpha-D-glucose  (intracellular)
   Genes: Isop_1450 or Isop_2272 or MetaCyc_GI5T_1467_MONOMER
   KEGG R06513

4. dTTP:alpha-D-glucose-1-phosphate thymidylyltransferase, EC 2.7.7.24, 2.7.7.33
   H(+) + diphosphate(3-) + dTDP-alpha-D-glucose <-> H(+) + dTTP(3-) + alpha-D-glucose 1-phosphate(2-)  (intracellular)
   Genes: Isop_1451 or MetaCyc_GI5T_1468_MONOMER
   KEGG R02328